NAD metabolism in Staphylococcus aureus M0329
Subsystem of AGORA2 Staphylococcus aureus M0329, a genome-scale metabolic model of Staphylococcus aureus M0329, version 2.01. It holds 10 reactions and 8 genes.

reaction | equation | compartment | EC | gene rule | PMID
NAD Kinase | ATP + NAD+ -> ADP + H+ + NADP+ | cytosol | 2.7.1.23 | SYI_RS08845 | -
NAD kinase (dTTP) | dTTP + NAD+ -> dTDP + H+ + NADP+ | cytosol | 2.7.1.23 | SYI_RS08845 | -
Purine-Nucleoside Phosphorylase | phosphate + N-Ribosylnicotinamide <-> H+ + Nicotinamide + alpha-D-Ribose 1-phosphate | cytosol | 2.4.2.-, 2.4.2.1 | SYI_RS04615 or SYI_RS14990 | -
nicotinamidase | H2O + Nicotinamide -> Nicotinate + Ammonium | cytosol | 3.5.1.19 | SYI_RS14025 | -
NAPRTase | H+ + Nicotinate + 5-Phospho-alpha-D-ribose 1-diphosphate -> Nicotinate D-ribonucleotide + Diphosphate | cytosol | 2.4.2.11 | SYI_RS14000 | -
Nicotinate-Nucleotide Adenylyltransferase | ATP + H+ + Nicotinate D-ribonucleotide -> Deamino-NAD+ + Diphosphate | cytosol | 2.7.7.1, 2.7.7.18 | 1157022.3.1580_4.peg | -
NAD synthase (nh3) | ATP + Deamino-NAD+ + Ammonium -> AMP + H+ + NAD+ + Diphosphate | cytosol | 6.3.1.5, 6.3.5.1 | 1157022.3.1893.peg | -
Nicotinate-nucleotide dimethylbenzimidazole phosphoribosyltransferase | 5,6-Dimethylbenzimidazole + Nicotinate D-ribonucleotide -> N1-(5-Phospho-alpha-D-ribosyl)-5,6-dimethylbenzimidazole + H+ + Nicotinate | cytosol | 2.4.2.21 | - | -
nucleotide phosphatase | H+ + Nicotinate + alpha-D-Ribose 1-phosphate <-> Nicotinate D-ribonucleoside + phosphate | cytosol | 2.4.2.1 | SYI_RS14990 or SYI_RS04615 | -
Nicotinate D-Ribonucleotide Phosphohydrolase | H2O + Nicotinate D-ribonucleotide -> Nicotinate D-ribonucleoside + phosphate | cytosol | 3.1.3.-, 3.1.3.5 | SYI_RS17925 | -

Genes: SYI_RS08845, 1157022.3.1893.peg, SYI_RS14000, SYI_RS14025, 1157022.3.1580_4.peg, SYI_RS14990, SYI_RS04615, SYI_RS17925